Pinene, camphor and geraniol degradation - Acidovorax carolinensis P3
KEGG pathway acis00907
Organism: Acidovorax carolinensis P3 (Prokaryotes > Bacteria > Betaproteobacteria > Acidovorax)
Projected from a reference pathway through KEGG orthologs, so not all of it need apply to this organism.
Class: Metabolism > Metabolism of terpenoids and polyketides

Reactions:
3-Hydroxy-3-(4-methylpent-3-en-1-yl)glutaryl-CoA => 7-Methyl-3-oxo-6-octenoyl-CoA. 3-Hydroxy-3-(4-methylpent-3-en-1-yl)glutaryl-CoA <=> 7-Methyl-3-oxo-6-octenoyl-CoA + Acetate (R08090, EC 4.1.3.4). Catalysed by hydroxymethylglutaryl-CoA lyase: CBP35_02725, CBP35_05510, CBP35_09325.
7-Methyl-3-oxo-6-octenoyl-CoA => 5-Methylhex-4-enoyl-CoA. 7-Methyl-3-oxo-6-octenoyl-CoA + CoA <=> 5-Methylhex-4-enoyl-CoA + Acetyl-CoA (R08091, EC 2.3.1.16). Catalysed by acetyl-CoA acyltransferase: CBP35_07360, CBP35_15800, CBP35_18225.
(2E)-5-Methylhexa-2,4-dienoyl-CoA => 3-Hydroxy-5-methylhex-4-enoyl-CoA. (2E)-5-Methylhexa-2,4-dienoyl-CoA + H2O <=> 3-Hydroxy-5-methylhex-4-enoyl-CoA (R08093, EC 4.2.1.17). Catalysed by enoyl-CoA hydratase: CBP35_14890.
5-Methyl-3-oxo-4-hexenoyl-CoA => 3-Methylcrotonyl-CoA. 5-Methyl-3-oxo-4-hexenoyl-CoA + CoA <=> 3-Methylcrotonyl-CoA + Acetyl-CoA (R08095, EC 2.3.1.16). Catalysed by acetyl-CoA acyltransferase: CBP35_07360, CBP35_15800, CBP35_18225.
cis-2-Methyl-5-isopropylhexa-2,5-dienoyl-CoA => 3-Hydroxy-2,6-dimethyl-5-methylene-heptanoyl-CoA. cis-2-Methyl-5-isopropylhexa-2,5-dienoyl-CoA + H2O <=> 3-Hydroxy-2,6-dimethyl-5-methylene-heptanoyl-CoA (R06411, EC 4.2.1.17). Catalysed by enoyl-CoA hydratase: CBP35_14890.
trans-2-Methyl-5-isopropylhexa-2,5-dienoyl-CoA => 3-Hydroxy-2,6-dimethyl-5-methylene-heptanoyl-CoA. trans-2-Methyl-5-isopropylhexa-2,5-dienoyl-CoA + H2O <=> 3-Hydroxy-2,6-dimethyl-5-methylene-heptanoyl-CoA (R06412, EC 4.2.1.17). Catalysed by enoyl-CoA hydratase: CBP35_14890.
